One subsystem of AGORA 1.03 Lactobacillus acidophilus NCFM, a genome-scale metabolic model of Lactobacillus acidophilus NCFM: 4 reactions and 6 genes.

- Adenine + 5-Phospho-alpha-D-ribose 1-diphosphate => AMP + Diphosphate in the cytosol. Adenine Phosphoribosyltransferase (EC 2.4.2.7, 2.4.2.8), encoded by 272621.20.peg.209 or 272621.20.peg.1197.
- Guanine + 5-Phospho-alpha-D-ribose 1-diphosphate => GMP + Diphosphate in the cytosol. Guanine Phosphoribosyltransferase (EC 2.4.2.22, 2.4.2.7, 2.4.2.8), encoded by 272621.20.peg.596.
- Hypoxanthine + 5-Phospho-alpha-D-ribose 1-diphosphate => IMP + Diphosphate in the cytosol. Hypoxanthine Phosphoribosyltransferase (Hypoxanthine) (EC 2.4.2.8), encoded by 272621.20.peg.596.
- 5-Phospho-alpha-D-ribose 1-diphosphate + uracil => Diphosphate + UMP in the cytosol. uracil phosphoribosyltransferase (EC 2.4.2.9), encoded by (272621.20.peg.548 or 272621.20.peg.744 or 272621.20.peg.1328) and (272621.20.peg.548 or 272621.20.peg.1328).

Genes: 272621.20.peg.209, 272621.20.peg.1197, 272621.20.peg.596, 272621.20.peg.548, 272621.20.peg.744, 272621.20.peg.1328

Subsystem: Nucleotide salvage pathway